SRR9205748.asm1 (Gibbons-Lab/2021_microbiome_course_data): Glyoxylate and dicarboxylate metabolism
Organism: an organism or community that the file does not name
3 reactions and 5 genes.
The model file names no subsystems; reactions are grouped by the subsystem or pathway that their identifiers have in BiGG, VMH, KEGG or MetaCyc, so a group may be only a fragment of its pathway.

1. 2-dehydro-3-deoxy-phosphogluconate aldolase, EC 4.1.3.16, 4.1.3.42
   4 Hydroxy 2 oxoglutarate ⇌ Glyoxylate + Pyruvate  (cytosol)
   Genes: k141_110_40

2. Glyoxylate oxidase
   Glyoxylate + H2O + NAD+ → 2 H+ + NADH + Oxalate  (cytosol)
   Genes: k141_44_72

3. (3R)-3-Hydroxybutanoyl-CoA hydro-lyase, EC 4.2.1.55
   (R)-3-Hydroxybutyryl-CoA ⇌ Crotonoyl-CoA + H2O  (cytosol)
   Genes: k141_39_143 or k141_52_39 or k141_70_60